AGORA2 Enterococcus faecalis D1: ROS detoxification
Organism: Enterococcus faecalis D1
3 reactions and 3 genes.

1. Superoxide Dismutase (SPODM), EC 1.15.1.1
   2 H+ + 2 superoxide => Hydrogen peroxide + O2  (cytosol)
   Genes: WU9_RS05390
   KEGG R00275; MetaNetX MNXR104498

2. hydrogen peroxide reductase (thioredoxin) (THIORDXi), EC 1.11.1.7
   Hydrogen peroxide + Reduced thioredoxin => 2 H2O + Oxidized thioredoxin  (cytosol)
   Genes: WU9_RS10130
   MetaNetX MNXR84323

3. Hydrogen-Peroxide:Hydrogen-Peroxide Oxidoreductase Ec:1.11.1.6 (r0010)
   2 Hydrogen peroxide => 2 H2O + O2  (cytosol)
   Genes: WU9_RS10730
   MetaNetX MNXR1045

Genes: WU9_RS05390, WU9_RS10130, WU9_RS10730